R_bromii_L263 (cumbof/muODE): guanosine ribonucleotides de novo biosynthesis
Organism: an organism or community that the file does not name
18 reactions and 4 genes.

1. ATP:2'-deoxy-5-hydroxymethylcytidine-5'-diphosphate phosphotransferase, EC 2.7.4.6
   ATP + 2'-Deoxy-5-hydroxymethylcytidine-5'-diphosphate ⇌ ADP + 2'-Deoxy-5-hydroxymethylcytidine-5'-triphosphate  (cytosol)
   Genes: NZ_DS480326_1_98

2. ATP:UDP phosphotransferase, EC 2.7.4.6
   ATP + UDP ⇌ ADP + UTP  (cytosol)
   Genes: NZ_DS480326_1_98

3. ATP:GDP phosphotransferase, EC 2.7.4.6
   ATP + GDP ⇌ ADP + GTP  (cytosol)
   Genes: NZ_DS480326_1_98

4. ATP:nucleoside-diphosphate phosphotransferase, EC 2.7.4.6
   ATP + NDP ⇌ ADP + NTP  (cytosol)
   Genes: NZ_DS480326_1_98

5. ATP:CDP phosphotransferase, EC 2.7.4.6
   ATP + CDP ⇌ ADP + CTP  (cytosol)
   Genes: NZ_DS480326_1_98

6. ATP:IDP phosphotransferase, EC 2.7.4.6
   ATP + IDP ⇌ ADP + ITP  (cytosol)
   Genes: NZ_DS480326_1_98

7. IMP:NAD+ oxidoreductase, EC 1.1.1.205
   H2O + NAD + IMP ⇌ H+ + NADH + XMP  (cytosol)
   Genes: NZ_DS480322_1_11

8. Xanthosine-5'-phosphate:ammonia ligase (AMP-forming), EC 6.3.5.2
   ATP + NH3 + XMP → PPi + 3 H+ + AMP + GMP  (cytosol)
   Genes: NZ_DS480312_1_77

9. Xanthosine-5'-phosphate:L-glutamine amido-ligase (AMP-forming), EC 6.3.5.2
   H2O + ATP + L-Glutamine + XMP → PPi + 3 H+ + L-Glutamate + AMP + GMP  (cytosol)
   Genes: NZ_DS480312_1_77

10. ATP:dADP phosphotransferase, EC 2.7.4.6
   ATP + dADP ⇌ ADP + dATP  (cytosol)
   Genes: NZ_DS480326_1_98

11. ATP:(d)GMP phosphotransferase, EC 2.7.4.12, 2.7.4.13, 2.7.4.9
   H+ + ATP + dGMP ⇌ ADP + dGDP  (cytosol)
   Genes: NZ_DS480320_1_37

12. ATP:dGDP phosphotransferase, EC 2.7.4.6
   ATP + dGDP ⇌ ADP + dGTP  (cytosol)
   Genes: NZ_DS480326_1_98

13. ATP:dTDP phosphotransferase, EC 2.7.4.6
   ATP + dTDP ⇌ ADP + TTP  (cytosol)
   Genes: NZ_DS480326_1_98

14. ATP:dCDP phosphotransferase, EC 2.7.4.6
   ATP + dCDP ⇌ ADP + dCTP  (cytosol)
   Genes: NZ_DS480326_1_98

15. ATP:dUDP phosphotransferase, EC 2.7.4.6
   ATP + dUDP ⇌ ADP + dUTP  (cytosol)
   Genes: NZ_DS480326_1_98

16. ATP:dIDP phosphotransferase, EC 2.7.4.6
   ATP + dIDP ⇌ ADP + dITP  (cytosol)
   Genes: NZ_DS480326_1_98

17. 6-thioinosine 5'-monophosphate:NAD+ oxidoreductase, EC 1.1.1.205
   H2O + NAD + 6-Thioinosine 5'-monophosphate ⇌ H+ + NADH + 6-Thioxanthine 5'-monophosphate  (cytosol)
   Genes: NZ_DS480322_1_11

18. 6-thioxanthine 5'-monophosphate:L-glutamine amido-ligase (AMP-forming), EC 6.3.5.2
   H2O + ATP + L-Glutamine + 6-Thioxanthine 5'-monophosphate → PPi + 3 H+ + L-Glutamate + AMP + 6-Thioguanosine monophosphate  (cytosol)
   Genes: NZ_DS480312_1_77